Lysine biosynthesis in Helicobacter pylori HPAG1
Subsystem of 357544.13 (emmamglass/PATHGENN), a genome-scale metabolic model of Helicobacter pylori HPAG1. It holds 10 reactions and 11 genes.
The model file names no subsystems; reactions are grouped by the subsystem or pathway that their identifiers have in BiGG, VMH, KEGG or MetaCyc, so a group may be only a fragment of its pathway.
Identifiers like hpa:HPAG1_1405 are KEGG genes, often of other species, which seem to stand in for this genome's matching genes.

reaction | equation | compartment | EC | gene rule | PMID
rxn00510_c: N6-(L-1,3-Dicarboxypropyl)-L-Lysine:Nad+ Oxidoreductase (L-Lysine-Forming) | Saccharopine + H2O + NAD ⇌ 2-Oxoglutarate + NADH + L-Lysine + H+ | cytosol | 1.5.1.7 | hpa:HPAG1_1405 | -
rxn03087_c: N-Succinyl-L-2,6-Diaminoheptanedioate:2-Oxoglutarate Amino-Transferase | 2-Oxoglutarate + N-Succinyl-L-2,6-diaminopimelate ⇌ L-Glutamate + N-Succinyl-L-2-amino-6-oxopimelate | cytosol | 2.6.1.17 | hcl:NCTC13205_00032 | -
rxn03031_c: Succinyl-Coa:2,3,4,5-Tetrahydropyridine-2,6-Dicarboxylate N-Succinyltransferase | H2O + Succinyl-CoA + tetrahydrodipicolinate ⇌ N-Succinyl-L-2-amino-6-oxopimelate + CoA | cytosol | 2.3.1.117 | hpa:HPAG1_0609 | -
rxn27816_c: (S)-2,3,4,5-tetrahydropyridine-2,6-dicarboxylate:NAD(P)+ oxidoreductase | tetrahydrodipicolinate + NAD ⇌ Dihydrodipicolinate + NADH + H+ | cytosol | 1.3.1.26 | hpa:HPAG1_0484 | -
rxn27815_c: (S)-2,3,4,5-tetrahydropyridine-2,6-dicarboxylate:NAD(P)+ oxidoreductase | NADP + tetrahydrodipicolinate ⇌ NADPH + H+ + Dihydrodipicolinate | cytosol | 1.3.1.26 | hpa:HPAG1_0484 | -
rxn01973_c: N-Succinyl-LL-2,6-diaminoheptanedioate amidohydrolase | N-Succinyl-L-2,6-diaminopimelate + H2O ⇌ LL-2,6-Diaminopimelate + Succinate | cytosol | 3.5.1.18 | hpa:HPAG1_0213 | -
rxn27789_c: DAPE | LL-2,6-Diaminopimelate ⇌ meso-2,6-Diaminopimelate | cytosol | 5.1.1.7 | hpa:HPAG1_0545 | -
rxn27788_c: DAP-decarboxylase | meso-2,6-Diaminopimelate + H+ → L-Lysine + CO2 | cytosol | 4.1.1.20 | hpa:HPAG1_0292 | -
rxn02011_c: Udp-N-Acetylmuramoyl-L-Alanyl-D-Glutamate:(L)-Meso-2,6-Diaminoheptanedioate Gamma-Ligase (Adp-Forming) | ATP + meso-2,6-Diaminopimelate + UDP-N-acetylmuramoyl-L-alanyl-D-glutamate → UDP-N-acetylmuramoyl-L-alanyl-D-gamma-glutamyl-meso-2-6-diaminopimelate + ADP + Phosphate + H+ | cytosol | 6.3.2.13 | hpa:HPAG1_1419 | -
rxn13914_c: UDP-N-acetylmuramoyl-L-alanyl-D-glutamyl-meso-2,6-diaminopimeloyl-D-alanyl-D-alanine synthetase | Ala-Ala + UDP-N-acetylmuramoyl-L-alanyl-D-gamma-glutamyl-meso-2-6-diaminopimelate + ATP ⇌ ADP + Phosphate + H+ + UDP-N-acetylmuramoyl-L-alanyl-D-glutamyl-6-carboxy-L-lysyl-D-alanyl- D-alanine | cytosol | 6.3.2.10, 6.3.2.15 | hpa:HPAG1_0724 or hmo:HM1_1592 or slac:SKTS_14590 | -